One subsystem of 23973 (SBRG/Pseudomonas_putida_GEMs), a genome-scale metabolic model of an organism or community that the file does not name: 6 reactions and 4 genes.
The model file names no subsystems; reactions are grouped by the subsystem or pathway that their identifiers have in BiGG, VMH, KEGG or MetaCyc, so a group may be only a fragment of its pathway.

1. Peptide pqqA ligase glutamate tyrosine ligase
   Peptide pqqA from Pseudomonas putida MWTKPAYTDLRIGFEVTMYFANR => 2 H+ + Peptide pqqA from pseudomonas cycled  (cytosol)
   Genes: pqqA [PP_0380] and PP_0376

2. PqqF endopeptidase
   4 H2O + Peptide pqqA from pseudomonas cycled => 2 amino 4 5 2 amino 2 carboxylatoethyl 2 hydroxyphenylpentanedioate + Tripeptide derivated from pqq biosynthesis  (cytosol)
   Genes: PP_0381

3. Pyrroloquinolone quinone biosynthesis 3pqq
   2 amino 4 5 2 amino 2 carboxylatoethyl 2 hydroxyphenylpentanedioate <=> 2 amino 4 3 2 amino 2 carboxylatoethyl 6 oxocyclohexa 1 4 dien 1 ylpentanedioate  (cytosol)

4. pyrroloquinoline quinone biosynthesis 2pqq
   2 amino 4 3 2 amino 2 carboxylatoethyl 6 oxocyclohexa 1 4 dien 1 ylpentanedioate <=> 6 2 amino 2 carboxylatoethyl 1 2 3 4 tetrahydroquinoline 2 4 dicarboxylate + H2O  (cytosol)

5. pyrroloquinoline quinone biosynthesis 1pqq
   6 2 amino 2 carboxylatoethyl 1 2 3 4 tetrahydroquinoline 2 4 dicarboxylate + O2 <=> 6 2 amino 2 carboxylatoethyl 7 hydroxy 8 oxo 1 2 3 4 7 8 hexahydroquinoline 2 4 dicarboxylate  (cytosol)

6. pyrroloquinoline quinone synthase
   6 2 amino 2 carboxylatoethyl 7 hydroxy 8 oxo 1 2 3 4 7 8 hexahydroquinoline 2 4 dicarboxylate + 3 O2 <=> 2 Hydrogen peroxide + 2 H2O + Reduced pyrroloquinoline-quinone  (cytosol)
   Genes: PP_0378

Genes: pqqA, PP_0376, PP_0381, PP_0378

Subsystem: Cofactor and Prosthetic Group Biosynthesis,  Pyrroloquinoline quinone biosynthesis